glycolysis IV in an organism or community that the file does not name
Subsystem of Core_model_1_0_0_alpha (Toepfer-Lab/C3-C4_spectrum), a genome-scale metabolic model of an organism or community that the file does not name. It holds 18 reactions.

1. 2.7.1.90-RXN:Diphosphate--fructose-6-phosphate 1-phosphotransferase
   FRUCTOSE-6P + PPi ⇌ H+ + FRUCTOSE-16-DIPHOSPHATE + Pi  (cytoplasm)

2. F16ALDOLASE-RXN:Fructose-bisphosphate aldolase, EC 4.1.2.13
   FRUCTOSE-16-DIPHOSPHATE ⇌ DIHYDROXY-ACETONE-PHOSPHATE + Glyceraldehyde3-phosphate  (cytoplasm)

3. TRIOSEPISOMERIZATION-RXN:Triosephosphate isomerase, EC 5.3.1.1
   Glyceraldehyde3-phosphate ⇌ DIHYDROXY-ACETONE-PHOSPHATE  (cytoplasm)

4. 1.2.1.9-RXN:Glyceraldehyde-3-phosphate dehydrogenase (NADP+)
   NADP + H2O + Glyceraldehyde3-phosphate → 2 H+ + 3-Phosphoglycerate + NADPH  (cytoplasm)

5. 3PGAREARR-RXN:Phosphoglycerate mutase, EC 5.4.2.1
   3-Phosphoglycerate ⇌ 2-PG  (cytoplasm)

6. 2PGADEHYDRAT-RXN:Phosphopyruvate hydratase, EC 4.2.1.11
   2-PG ⇌ H2O + PHOSPHO-ENOL-PYRUVATE  (cytoplasm)

7. PEPDEPHOS-RXN:Pyruvate kinase, EC 2.7.1.40
   H+ + PHOSPHO-ENOL-PYRUVATE + ADP → ATP + Pyruvate  (cytoplasm)

8. PHOSGLYPHOS-RXN:Phosphoglycerate kinase, EC 2.7.2.3
   3-Phosphoglycerate + ATP ⇌ ADP + 1,3-Bisphospho-D-glycerate  (cytoplasm)

9. GAPOXNPHOSPHN-RXN:Glyceraldehyde 3-phosphate dehydrogenase (phosphorylating), EC 1.2.1.12
   Glyceraldehyde3-phosphate + Pi + NAD ⇌ H+ + NADH + 1,3-Bisphospho-D-glycerate  (cytoplasm)

10. 3PGAREARR-RXN:Phosphoglycerate mutase, EC 5.4.2.1
   3-Phosphoglycerate ⇌ 2-PG  (plastid)

11. 2PGADEHYDRAT-RXN:Phosphopyruvate hydratase, EC 4.2.1.11
   2-PG ⇌ H2O + PHOSPHO-ENOL-PYRUVATE  (plastid)

12. PEPDEPHOS-RXN:Pyruvate kinase, EC 2.7.1.40
   PHOSPHO-ENOL-PYRUVATE + H+ + ADP → Pyruvate + ATP  (plastid)

13. 6PFRUCTPHOS-RXN:NIL, EC 2.7.1.11
   FRUCTOSE-6P + ATP → H+ + FRUCTOSE-16-DIPHOSPHATE + ADP  (cytoplasm)

14. 6PFRUCTPHOS-RXN:NIL, EC 2.7.1.11
   ATP + FRUCTOSE-6P → H+ + FRUCTOSE-16-DIPHOSPHATE + ADP  (plastid)

15. F16ALDOLASE-RXN:Fructose-bisphosphate aldolase, EC 4.1.2.13
   FRUCTOSE-16-DIPHOSPHATE ⇌ Glyceraldehyde3-phosphate + DIHYDROXY-ACETONE-PHOSPHATE  (plastid)

16. TRIOSEPISOMERIZATION-RXN:Triosephosphate isomerase, EC 5.3.1.1
   Glyceraldehyde3-phosphate ⇌ DIHYDROXY-ACETONE-PHOSPHATE  (plastid)

17. GAPOXNPHOSPHN-RXN:Glyceraldehyde 3-phosphate dehydrogenase (phosphorylating), EC 1.2.1.12
   Glyceraldehyde3-phosphate + Pi + NAD ⇌ H+ + NADH + 1,3-Bisphospho-D-glycerate  (plastid)

18. PHOSGLYPHOS-RXN:Phosphoglycerate kinase, EC 2.7.2.3
   ATP + 3-Phosphoglycerate ⇌ 1,3-Bisphospho-D-glycerate + ADP  (plastid)